Pathway: Nucleotide excision repair - Yersinia pseudotuberculosis ATCC 6904
KEGG pathway ypq03420
Organism: Yersinia pseudotuberculosis ATCC 6904 (Prokaryotes > Bacteria > Enterobacteria > Yersinia)
Derived from the reference map by orthology, which does not show that the pathway is active here.
Class: Genetic Information Processing > Replication and repair

[Genes]
* mfd (DJ40_4091): transcription-repair coupling factor [K03723; EC 5.6.2.4]
* uvrA (DJ40_2030): excinuclease ABC subunit A [K03701]
* uvrB (DJ40_1055): excinuclease ABC subunit B [K03702]
* uvrC (DJ40_482): excinuclease ABC subunit C [K03703]
* uvrD (DJ40_2226): DNA helicase II [K03657; EC 5.6.2.4]
* polA (DJ40_2404): DNA polymerase I [K02335; EC 2.7.7.7]
* ligA (DJ40_3824): DNA ligase, NAD-dependent [K01972; EC 6.5.1.2]
* DJ40_2384: NAD-dependent DNA ligase adenylation domain protein [K01972; EC 6.5.1.2]
